A KEGG organism pathway
Organism: Campylobacter jejuni subsp. jejuni 00-2544 (Prokaryotes > Bacteria > Campylobacterota > Campylobacter)
Genes are placed on KEGG's reference pathway by orthology. The organism may not use every step.

## Reaction sequence 1
Step 1: Malonyl-[acyl-carrier protein] => Malonyl-[acp] methyl ester. S-Adenosyl-L-methionine + Malonyl-[acyl-carrier protein] <=> S-Adenosyl-L-homocysteine + Malonyl-[acp] methyl ester (R09543, EC 2.1.1.197). Catalysed by malonyl-CoA O-methyltransferase: N755_00338.
Step 2: Malonyl-[acp] methyl ester => 3-Ketoglutaryl-[acp] methyl ester. Malonyl-[acp] methyl ester + Malonyl-[acyl-carrier protein] <=> 3-Ketoglutaryl-[acp] methyl ester + CO2 + Acyl-carrier protein (R10115, EC 2.3.1.179). Catalysed by 3-oxoacyl-[acyl-carrier-protein] synthase II: N755_02005.
Step 3: 3-Ketoglutaryl-[acp] methyl ester => 3-Hydroxyglutaryl-[acp] methyl ester. 3-Ketoglutaryl-[acp] methyl ester + NADPH + H+ <=> 3-Hydroxyglutaryl-[acp] methyl ester + NADP+ (R10116, EC 1.1.1.100). Catalysed by 3-oxoacyl-[acyl-carrier protein] reductase: N755_00465.
Step 4: 3-Hydroxyglutaryl-[acp] methyl ester => Enoylglutaryl-[acp] methyl ester. 3-Hydroxyglutaryl-[acp] methyl ester <=> Enoylglutaryl-[acp] methyl ester + H2O (R10117, EC 4.2.1.59). Catalysed by 3-hydroxyacyl-[acyl-carrier-protein] dehydratase: N755_00308.
Step 5: Enoylglutaryl-[acp] methyl ester => Glutaryl-[acp] methyl ester. Enoylglutaryl-[acp] methyl ester + NADPH + H+ <=> Glutaryl-[acp] methyl ester + NADP+ (R10118, EC 1.3.1.10). Catalysed by enoyl-[acyl-carrier protein] reductase I: N755_01434.
Step 6: Glutaryl-[acp] methyl ester => 3-Ketopimeloyl-[acp] methyl ester. Glutaryl-[acp] methyl ester + Malonyl-[acyl-carrier protein] <=> 3-Ketopimeloyl-[acp] methyl ester + CO2 + Acyl-carrier protein (R10119, EC 2.3.1.179). Catalysed by 3-oxoacyl-[acyl-carrier-protein] synthase II: N755_02005.
Step 7: 3-Ketopimeloyl-[acp] methyl ester => 3-Hydroxypimeloyl-[acp] methyl ester. 3-Ketopimeloyl-[acp] methyl ester + NADPH + H+ <=> 3-Hydroxypimeloyl-[acp] methyl ester + NADP+ (R10120, EC 1.1.1.100). Catalysed by 3-oxoacyl-[acyl-carrier protein] reductase: N755_00465.
Step 8: 3-Hydroxypimeloyl-[acp] methyl ester => Enoylpimeloyl-[acp] methyl ester. 3-Hydroxypimeloyl-[acp] methyl ester <=> Enoylpimeloyl-[acp] methyl ester + H2O (R10121, EC 4.2.1.59). Catalysed by 3-hydroxyacyl-[acyl-carrier-protein] dehydratase: N755_00308.
Step 9: Enoylpimeloyl-[acp] methyl ester => Pimeloyl-[acyl-carrier protein] methyl ester. Enoylpimeloyl-[acp] methyl ester + NADPH + H+ <=> Pimeloyl-[acyl-carrier protein] methyl ester + NADP+ (R10122, EC 1.3.1.10). Catalysed by enoyl-[acyl-carrier protein] reductase I: N755_01434.
Step 10: Pimeloyl-[acyl-carrier protein] methyl ester => Pimeloyl-[acyl-carrier protein]. Pimeloyl-[acyl-carrier protein] methyl ester + H2O <=> Pimeloyl-[acyl-carrier protein] + Methanol (R09725, EC 3.1.1.85). Catalysed by pimeloyl-[acyl-carrier protein] methyl ester esterase: N755_00339.

## Reaction sequence 2
Step 1: Pimeloyl-[acyl-carrier protein] => 8-Amino-7-oxononanoate. Pimeloyl-[acyl-carrier protein] + L-Alanine <=> 8-Amino-7-oxononanoate + Acyl-carrier protein + CO2 (R10124, EC 2.3.1.47). Catalysed by 8-amino-7-oxononanoate synthase: N755_00340.
Step 2: New starting compound: Pimeloyl-CoA => 8-Amino-7-oxononanoate. Pimeloyl-CoA + L-Alanine <=> 8-Amino-7-oxononanoate + CoA + CO2 (R03210, EC 2.3.1.47). Catalysed by 8-amino-7-oxononanoate synthase: N755_00340.
Step 3: 8-Amino-7-oxononanoate => 7,8-Diaminononanoate. S-Adenosyl-L-methionine + 8-Amino-7-oxononanoate <=> S-Adenosyl-4-methylthio-2-oxobutanoate + 7,8-Diaminononanoate (R03231, EC 2.6.1.62). Catalysed by adenosylmethionine---8-amino-7-oxononanoate aminotransferase: N755_00341.
Step 4: 7,8-Diaminononanoate => Dethiobiotin. ATP + 7,8-Diaminononanoate + CO2 <=> ADP + Orthophosphate + Dethiobiotin (R03182, EC 6.3.3.3). Catalysed by dethiobiotin synthetase: N755_00342.
Step 5: Dethiobiotin => Biotin. Dethiobiotin + Sulfur donor + 2 S-Adenosyl-L-methionine + 2 e- + 2 H+ <=> Biotin + 2 L-Methionine + 2 5'-Deoxyadenosine (R01078, EC 2.8.1.6). Catalysed by biotin synthase: N755_01713.

## Further reactions
* 8-Amino-7-(carboxyamino)nonanoate => Dethiobiotin. 8-Amino-7-(carboxyamino)nonanoate + ATP <=> Dethiobiotin + ADP + Orthophosphate (R12934, EC 6.3.3.3). Catalysed by dethiobiotin synthetase: N755_00342.
* Biotin => Biotinyl-5'-AMP. ATP + Biotin <=> Diphosphate + Biotinyl-5'-AMP (R01074, EC 6.3.4.15). Catalysed by BirA family transcriptional regulator, biotin operon repressor / biotin---[acetyl-CoA-carboxylase] ligase: N755_00091.
* Biotinyl-5'-AMP => Holo-[carboxylase]. Biotinyl-5'-AMP + Apo-[carboxylase] <=> AMP + Holo-[carboxylase] (R05145, EC 6.3.4.15). Catalysed by BirA family transcriptional regulator, biotin operon repressor / biotin---[acetyl-CoA-carboxylase] ligase: N755_00091.

This pathway is Biotin metabolism - Campylobacter jejuni subsp. jejuni 00-2544.
KEGG pathway cjen00780
Class: Metabolism > Metabolism of cofactors and vitamins

Biotin (vitamin H or vitamin B7) is the essential cofactor of biotin-dependent carboxylases, such as pyruvate carboxylase and acetyl-CoA carboxylase. Mammals cannot synthesize biotin, while in bacteria, fungi, and plants it is synthesized from pimelate thioester through different pathways. In E. coli and many organisms, pimelate thioester is derived from malonyl-ACP. The pathway starts with the methylation to malonyl-ACP methyl ester, followed by the fatty acid chain elongation cycle to form pimeloyl-ACP methyl ester, which is then demethylated to form pimeloyl-ACP. Pimeloyl-ACP is converted to biotin through the final four steps in the biotin bicyclic ring assembly, which are conserved among biotin-producing organisms. In B. subtilis, biotin is derived from pimeloyl-ACP formed by oxidative cleavage of long-chain acyl-ACPs. Some bacteria synthesize biotin from pimeloyl-CoA derived from pimelate. Biotin is covalently attached to biotin-dependent carboxylase by biotin protein ligase, also known as holocarboxylase synthase in mammals, to form an active holocarboxylase. After degradation of the biotinylated carboxylase into biocytin, it is further degraded by biotinidase to release free biotin, which is recycled in holocarboxylase synthesis. Biotin is catabolized by beta-oxidation of the valeric acid side chain or oxidation of sulfur in the heterocyclic ring.

## Modules complete in this genome
* Biotin biosynthesis, pimeloyl-ACP/CoA => biotin (M00123)
* Pimeloyl-ACP biosynthesis, BioC-BioH pathway, malonyl-ACP => pimeloyl-ACP (M00572)
